Cardiolipin Biosynthesis CL(16:0/17:0/19:0/21:0) (SMP0223835)

Organism: Homo sapiens
Category: Metabolite Pathway / Metabolic

Summary:
Cardiolipin (CL) is an important component of the inner mitochondrial membrane where it constitutes about 20% of the total lipid composition. It is essential for the optimal function of numerous enzymes that are involved in mitochondrial energy metabolism (Wikipedia). Cardiolipin biosynthesis occurs mainly in the mitochondria, but there also exists an alternative synthesis route for CDP-diacylglycerol that takes place in the endoplasmic reticulum. This second route may supplement this pathway. All membrane-localized enzymes are coloured dark green in the image. First, dihydroxyacetone phosphate (or glycerone phosphate) from glycolysis is used by the cytosolic enzyme glycerol-3-phosphate dehydrogenase [NAD(+)] to synthesize sn-glycerol 3-phosphate. Second, the mitochondrial outer membrane enzyme glycerol-3-phosphate acyltransferase esterifies an acyl-group to the sn-1 position of sn-glycerol 3-phosphate to form 1-acyl-sn-glycerol 3-phosphate (lysophosphatidic acid or LPA). Third, the enzyme 1-acyl-sn-glycerol-3-phosphate acyltransferase converts LPA into phosphatidic acid (PA or 1,2-diacyl-sn-glycerol 3-phosphate) by esterifying an acyl-group to the sn-2 position of the glycerol backbone. PA is then transferred to the inner mitochondrial membrane to continue cardiolipin synthesis. Fourth, magnesium-dependent phosphatidate cytidylyltransferase catalyzes the conversion of PA into CDP-diacylglycerol. Fifth, CDP-diacylglycerol--glycerol-3-phosphate 3-phosphatidyltransferase synthesizes phosphatidylglycerophosphate (PGP). Sixth, phosphatidylglycerophosphatase and protein-tyrosine phosphatase dephosphorylates PGP to form phosphatidylglycerol (PG). Last, cardiolipin synthase catalyzes the synthesis of cardiolipin by transferring a phosphatidyl group from a second CDP-diacylglycerol to PG. It requires a divalent metal cation cofactor.

References:
PMID 16678169, PMID 21173190, PMID 22409430, PMID 18238778, PMID 24549054, PMID 7772607, PMID 14702039, PMID 17974005